Reactions with no subsystem in Rickettsia japonica YH (part 2 of 2)
Subsystem of KBase model GCF_000283595.1, a genome-scale metabolic model of Rickettsia japonica YH. It holds 185 reactions and 127 genes.

88. 4-methyl-trans-hex-2-enoyl-ACP:NAD+ oxidoreductase (A-specific) (rxn05433_c0), EC 1.3.1.0
   NADH + H+ + 4-methyl-trans-hex-2-enoyl-ACP → NAD + 4-methyl-hexanoyl-ACP  (cytosol)
   Genes: fabI [RJP_RS02660]

89. 4-methyl-hexanoyl-ACP:malonyl-[acyl-carrier-protein] C-acyltransferase (decarboxylating) (rxn05363_c0), EC 2.3.1.0
   Malonyl-acyl-carrierprotein- + 4-methyl-hexanoyl-ACP → CO2 + ACP + 6-methyl-3-oxo-octanoyl-ACP  (cytosol)
   Genes: RJP_RS06125 and fabF [RJP_RS06060]

90. 6-methyl-3-oxo-octanoyl-ACP:NADP+ oxidoreductase (rxn05364_c0), EC 1.1.1.0
   NADPH + H+ + 6-methyl-3-oxo-octanoyl-ACP ⇌ NADP + 6-methyl-3-hydroxy-octanoyl-ACP  (cytosol)
   Genes: fabG [RJP_RS06050]

91. 6-methyl-3-hydroxy-octanoyl-ACP hydro-lyase (rxn05365_c0), EC 4.2.1.0
   6-methyl-3-hydroxy-octanoyl-ACP → H2O + 6-methyl-trans-oct-2-enoyl-ACP  (cytosol)

92. 6-methyl-trans-oct-2-enoyl-ACP:NAD+ oxidoreductase (A-specific) (rxn05434_c0), EC 1.3.1.0
   NADH + H+ + 6-methyl-trans-oct-2-enoyl-ACP → NAD + 6-methyl-octanoyl-ACP  (cytosol)
   Genes: fabI [RJP_RS02660]

93. 6-methyl-octanoyl-ACP:malonyl-[acyl-carrier-protein] C-acyltransferase (decarboxylating) (rxn05367_c0), EC 2.3.1.0
   Malonyl-acyl-carrierprotein- + 6-methyl-octanoyl-ACP → CO2 + ACP + 8-methyl-3-oxo-decanoyl-ACP  (cytosol)
   Genes: RJP_RS06125 and fabF [RJP_RS06060]

94. 8-methyl-3-oxo-decanoyl-ACP:NADP+ oxidoreductase (rxn05368_c0), EC 1.1.1.0
   NADPH + H+ + 8-methyl-3-oxo-decanoyl-ACP ⇌ NADP + 8-methyl-3-hydroxy-decanoyl-ACP  (cytosol)
   Genes: fabG [RJP_RS06050]

95. 8-methyl-3-hydroxy-decanoyl-ACP hydro-lyase (rxn05369_c0), EC 4.2.1.0
   8-methyl-3-hydroxy-decanoyl-ACP → H2O + 8-methyl-trans-dec-2-enoyl-ACP  (cytosol)

96. 8-methyl-trans-dec-2-enoyl-ACP:NAD+ oxidoreductase (A-specific) (rxn05435_c0), EC 1.3.1.0
   NADH + H+ + 8-methyl-trans-dec-2-enoyl-ACP → NAD + 8-methyl-decanoyl-ACP  (cytosol)
   Genes: fabI [RJP_RS02660]

97. 8-methyl-decanoyl-ACP:malonyl-[acyl-carrier-protein] C-acyltransferase (decarboxylating) (rxn05371_c0), EC 2.3.1.0
   Malonyl-acyl-carrierprotein- + 8-methyl-decanoyl-ACP → CO2 + ACP + 10-methyl-3-oxo-dodecanoyl-ACP  (cytosol)
   Genes: RJP_RS06125 and fabF [RJP_RS06060]

98. 10-methyl-3-oxo-dodecanoyl-ACP:NADP+ oxidoreductase (rxn05372_c0), EC 1.1.1.0
   NADPH + H+ + 10-methyl-3-oxo-dodecanoyl-ACP ⇌ NADP + 10-methyl-3-hydroxy-dodecanoyl-ACP  (cytosol)
   Genes: fabG [RJP_RS06050]

99. 10-methyl-3-hydroxy-dodecanoyl-ACP hydro-lyase (rxn05373_c0), EC 4.2.1.0
   10-methyl-3-hydroxy-dodecanoyl-ACP → H2O + 10-methyl-trans-dodec-2-enoyl-ACP  (cytosol)

100. 10-methyl-trans-dodec-2-enoyl-ACP:NAD+ oxidoreductase (A-specific) (rxn05436_c0), EC 1.3.1.0
   NADH + H+ + 10-methyl-trans-dodec-2-enoyl-ACP → NAD + 10-methyl-dodecanoyl-ACP  (cytosol)
   Genes: fabI [RJP_RS02660]

101. 10-methyl-dodecanoyl-ACP:malonyl-[acyl-carrier-protein] C-acyltransferase (decarboxylating) (rxn05375_c0), EC 2.3.1.0
   Malonyl-acyl-carrierprotein- + 10-methyl-dodecanoyl-ACP → CO2 + ACP + 12-methyl-3-oxo-tetra-decanoyl-ACP  (cytosol)
   Genes: RJP_RS06125 and fabF [RJP_RS06060]

102. 12-methyl-3-oxo-tetra-decanoyl-ACP:NADP+ oxidoreductase (rxn05376_c0), EC 1.1.1.0
   NADPH + H+ + 12-methyl-3-oxo-tetra-decanoyl-ACP ⇌ NADP + 12-methyl-3-hydroxy-tetra-decanoyl-ACP  (cytosol)
   Genes: fabG [RJP_RS06050]

103. 12-methyl-3-hydroxy-tetra-decanoyl-ACP hydro-lyase (rxn05377_c0), EC 4.2.1.0
   12-methyl-3-hydroxy-tetra-decanoyl-ACP → H2O + 12-methyl-trans-tetra-dec-2-enoyl-ACP  (cytosol)

104. 12-methyl-trans-tetra-dec-2-enoyl-ACP:NAD+ oxidoreductase (A-specific) (rxn05437_c0), EC 1.3.1.0
   NADH + H+ + 12-methyl-trans-tetra-dec-2-enoyl-ACP → NAD + 12-methyl-tetra-decanoyl-ACP  (cytosol)
   Genes: fabI [RJP_RS02660]

105. 12-methyl-tetra-decanoyl-ACP:malonyl-[acyl-carrier-protein] C-acyltransferase (decarboxylating) (rxn05379_c0), EC 2.3.1.0
   Malonyl-acyl-carrierprotein- + 12-methyl-tetra-decanoyl-ACP → CO2 + ACP + 14-methyl-3-oxo-hexa-decanoyl-ACP  (cytosol)
   Genes: RJP_RS06125 and fabF [RJP_RS06060]

106. 14-methyl-3-oxo-hexa-decanoyl-ACP:NADP+ oxidoreductase (rxn05380_c0), EC 1.1.1.0
   NADPH + H+ + 14-methyl-3-oxo-hexa-decanoyl-ACP ⇌ NADP + 14-methyl-3-hydroxy-hexa-decanoyl-ACP  (cytosol)
   Genes: fabG [RJP_RS06050]

107. 14-methyl-3-hydroxy-hexa-decanoyl-ACP hydro-lyase (rxn05381_c0), EC 4.2.1.0
   14-methyl-3-hydroxy-hexa-decanoyl-ACP → H2O + 14-methyl-trans-hexa-dec-2-enoyl-ACP  (cytosol)

108. 14-methyl-trans-hexa-dec-2-enoyl-ACP:NAD+ oxidoreductase (A-specific) (rxn05438_c0), EC 1.3.1.0
   NADH + H+ + 14-methyl-trans-hexa-dec-2-enoyl-ACP → NAD + 14-methyl-hexa-decanoyl-ACP  (cytosol)
   Genes: fabI [RJP_RS02660]

109. DNA replication (rxn13783_c0)
   → DNA replication  (cytosol)
   Genes: ligA [RJP_RS05680] and dnaA [RJP_RS04955] and RJP_RS01165 and parE [RJP_RS01660] and dnaX [RJP_RS06795] and RJP_RS06600 and gyrB [RJP_RS04590] and dnaG [RJP_RS06765] and dnaE [RJP_RS06180] and topA [RJP_RS02415] and gyrA [RJP_RS01435] and parC [RJP_RS00565] and holA [RJP_RS01300] and RJP_RS04155 and pcrA [RJP_RS03290] and dnaN [RJP_RS03085]

110. rxn12008 (rxn12008_c0), EC 2.5.1.-
   Isopentenyldiphosphate + all-trans-Heptaprenyl diphosphate → PPi + H+ + Farnesylfarnesylgeraniol  (cytosol)
   Genes: RJP_RS04020

111. aminopeptidase (rxn12637_c0), EC 3.4.13.18
   H2O + gly-asp-L ⇌ Glycine + L-Aspartate  (cytosol)
   Genes: map [RJP_RS06505] or RJP_RS01005

112. Gly-Phe aminopeptidase (rxn12846_c0), EC 3.4.11.2
   H2O + Gly-Phe ⇌ Glycine + L-Phenylalanine  (cytosol)
   Genes: map [RJP_RS06505] or RJP_RS01005

113. aminopeptidase (rxn12641_c0), EC 3.4.13.18
   H2O + L-alanylglycine ⇌ Glycine + L-Alanine  (cytosol)
   Genes: map [RJP_RS06505] or RJP_RS01005

114. Gly-Try aminopeptidase (rxn12847_c0), EC 3.4.11.2
   H2O + Gly-Tyr ⇌ Glycine + L-Tyrosine  (cytosol)
   Genes: map [RJP_RS06505] or RJP_RS01005

115. aminopeptidase (rxn12646_c0), EC 3.4.13.18
   H2O + Gly-Gln ⇌ Glycine + L-Glutamine  (cytosol)
   Genes: map [RJP_RS06505] or RJP_RS01005

116. Gly-Cys aminopeptidase (rxn12844_c0), EC 3.4.11.2
   H2O + Gly-Cys ⇌ Glycine + L-Cysteine  (cytosol)
   Genes: map [RJP_RS06505] or RJP_RS01005

117. methionyl aminopeptidase (rxn12634_c0)
   H2O + gly-glu-L ⇌ L-Glutamate + Glycine  (cytosol)
   Genes: map [RJP_RS06505] or RJP_RS01005

118. 10-Formyltetrahydrofolate:L-glutamate ligase (ADP-forming) (rxn01210_c0), EC 6.3.2.12, 6.3.2.17
   ATP + L-Glutamate + 10-Formyltetrahydrofolate → ADP + Phosphate + H+ + 10-Formyl-THF-L-glutamate  (cytosol)
   Genes: RJP_RS03575

119. methionyl aminopeptidase (rxn12640_c0)
   H2O + ala-L-glu-L ⇌ L-Glutamate + L-Alanine  (cytosol)
   Genes: map [RJP_RS06505] or RJP_RS01005

120. 4-Hydroxy-L-glutamate:2-oxoglutarate aminotransferase (rxn02339_c0), EC 2.6.1.23
   2-Oxoglutarate + 4-Hydroxy-L-glutamate ⇌ L-Glutamate + 4-Hydroxy-2-oxoglutarate  (cytosol)
   Genes: RJP_RS00675

121. methionyl aminopeptidase (rxn12644_c0)
   H2O + ala-L-Thr-L ⇌ L-Alanine + L-Threonine  (cytosol)
   Genes: map [RJP_RS06505] or RJP_RS01005

122. aminopeptidase (rxn12639_c0), EC 3.4.13.18
   H2O + Ala-Gln ⇌ L-Alanine + L-Glutamine  (cytosol)
   Genes: map [RJP_RS06505] or RJP_RS01005

123. aminopeptidase (rxn12633_c0), EC 3.4.13.18
   H2O + ala-L-asp-L ⇌ L-Alanine + L-Aspartate  (cytosol)
   Genes: map [RJP_RS06505] or RJP_RS01005

124. aminopeptidase (rxn12642_c0), EC 3.4.13.18
   H2O + Ala-His ⇌ L-Alanine + L-Histidine  (cytosol)
   Genes: map [RJP_RS06505] or RJP_RS01005

125. methionyl aminopeptidase (rxn12636_c0)
   H2O + H+ + met-L-ala-L ⇌ L-Alanine + L-Methionine  (cytosol)
   Genes: map [RJP_RS06505] or RJP_RS01005

126. aminopeptidase (rxn12635_c0), EC 3.4.13.18
   H2O + Gly-Met ⇌ Glycine + L-Methionine  (cytosol)
   Genes: map [RJP_RS06505] or RJP_RS01005

127. Gly-Leu aminopeptidase (rxn12845_c0), EC 3.4.11.2
   H2O + Gly-Leu ⇌ Glycine + L-Leucine  (cytosol)
   Genes: map [RJP_RS06505] or RJP_RS01005

128. methionyl aminopeptidase (rxn12645_c0)
   H2O + gly-asn-L ⇌ Glycine + L-Asparagine  (cytosol)
   Genes: map [RJP_RS06505] or RJP_RS01005

129. para-aminobenzoate synthetase component II (rxn11258_c0)
   L-Glutamine + Chorismate → Pyruvate + L-Glutamate + H+ + ABEE  (cytosol)

130. 2-Acetolactate pyruvate-lyase (carboxylating) (rxn02185_c0), EC 2.2.1.6
   Pyruvate + 2-Hydroxyethyl-ThPP → TPP + ALCTT  (cytosol)

131. NAD kinase (dTTP) (rxn10060_c0), EC 2.7.1.23
   NAD + TTP ⇌ NADP + H+ + dTDP  (cytosol)
   Genes: RJP_RS03230

132. palmitoyl-lipoteichoic acid synthesis (n=24), linked, N-acetylglucosamine substituted (rxn10307_c0), EC 2.7.8.-
   24 UDP-N-acetylglucosamine + Palmitoyllipoteichoic acid (n=24), linked, unsubstituted ⇌ 24 UDP + Palmitoyllipoteichoic acid (n=24), linked, N-acetyl-D-glucosamine  (cytosol)
   Genes: RJP_RS06520

133. methionyl aminopeptidase (rxn12638_c0)
   H2O + gly-pro-L → Glycine + L-Proline  (cytosol)
   Genes: map [RJP_RS06505] or RJP_RS01005

134. anteisopentadecanoyl-lipoteichoic acid synthesis (n=24), linked, N-acetylglucosamine substituted (rxn10314_c0), EC 2.7.8.-
   24 UDP-N-acetylglucosamine + Anteisopentadecanoyllipoteichoic acid (n=24), linked, unsubstituted ⇌ 24 UDP + Anteisopentadecanoyllipoteichoic acid (n=24), linked, N-acetyl-D-glucosamine  (cytosol)
   Genes: RJP_RS06520

135. 14-methyl-trans-pentadec-2-enoyl-ACP:NAD+ oxidoreductase (A-specific) (rxn05450_c0), EC 1.3.1.0
   NADH + H+ + 14-methyl-trans-pentadec-2-enoyl-ACP → NAD + 14-methyl-pentadecanoyl-ACP  (cytosol)
   Genes: fabI [RJP_RS02660]

136. Acetyl-CoA:carbon-dioxide ligase (ADP-forming) (rxn06673_c0), EC 6.4.1.2
   Acetyl-CoA + Carboxybiotin-carboxyl-carrier protein → Malonyl-CoA + Holo-[carboxylase]  (cytosol)
   Genes: RJP_RS04750

137. 10-methyl-trans-undec-2-enoyl-ACP:NAD+ oxidoreductase (A-specific) (rxn05448_c0), EC 1.3.1.0
   NADH + H+ + 10-methyl-trans-undec-2-enoyl-ACP → NAD + 10-methyl-undecanoyl-ACP  (cytosol)
   Genes: fabI [RJP_RS02660]

138. 10-methyl-undecanoyl-ACP:malonyl-[acyl-carrier-protein] C-acyltransferase (decarboxylating) (rxn05425_c0), EC 2.3.1.0
   Malonyl-acyl-carrierprotein- + 10-methyl-undecanoyl-ACP → CO2 + ACP + 12-methyl-3-oxo-tridecanoyl-ACP  (cytosol)
   Genes: RJP_RS06125 and fabF [RJP_RS06060]

139. 12-methyl-3-oxo-tridecanoyl-ACP:NADP+ oxidoreductase (rxn05426_c0), EC 1.1.1.0
   NADPH + H+ + 12-methyl-3-oxo-tridecanoyl-ACP ⇌ NADP + 12-methyl-3-hydroxy-tridecanoyl-ACP  (cytosol)
   Genes: fabG [RJP_RS06050]

140. 6-methyl-trans-hept-2-enoyl-ACP:NAD+ oxidoreductase (A-specific) (rxn05446_c0), EC 1.3.1.0
   NADH + H+ + 6-methyl-trans-hept-2-enoyl-ACP → NAD + 6-methyl-heptanoyl-ACP  (cytosol)
   Genes: fabI [RJP_RS02660]

141. 6-methyl-heptanoyl-ACP:malonyl-[acyl-carrier-protein] C-acyltransferase (decarboxylating) (rxn05417_c0), EC 2.3.1.0
   Malonyl-acyl-carrierprotein- + 6-methyl-heptanoyl-ACP → CO2 + ACP + 8-methyl-3-oxo-nonanoyl-ACP  (cytosol)
   Genes: RJP_RS06125 and fabF [RJP_RS06060]

142. 8-methyl-3-oxo-nonanoyl-ACP:NADP+ oxidoreductase (rxn05418_c0), EC 1.1.1.0
   NADPH + H+ + 8-methyl-3-oxo-nonanoyl-ACP ⇌ NADP + 8-methyl-3-hydroxy-nonanoyl-ACP  (cytosol)
   Genes: fabG [RJP_RS06050]

143. guanylate kinase (GMP:dATP) (rxn09562_c0)
   H+ + dATP + GMP ⇌ GDP + dADP  (cytosol)
   Genes: gmk [RJP_RS06085]

144. RNA transcription (rxn13784_c0)
   → RNA transcription  (cytosol)
   Genes: nusA [RJP_RS04235] and rpoC [RJP_RS00995] and trmD [RJP_RS00830] and rnc [RJP_RS00860] and rnpA [RJP_RS04855] and RJP_RS05110 and rpoD [RJP_RS06760] and RJP_RS00110 and rpoB [RJP_RS00990]

145. Ferrocytochrome-c:oxygen oxidoreductase (rxn00058_c0), EC 1.7.2.1, 1.9.3.1
   O2 + 4 H+ + 4 Cytochrome c2+ ⇌ 2 H2O + 4 Cytochrome c3+  (cytosol)
   Genes: coxB [RJP_RS02960] or ctaD [RJP_RS02950] or RJP_RS01310

146. aminopeptidase (rxn12643_c0), EC 3.4.13.18
   H2O + Ala-Leu → L-Alanine + L-Leucine  (cytosol)
   Genes: map [RJP_RS06505] or RJP_RS01005

147. 2-octaprenyl-6-methoxyphenol hydroxylase (rxn12224_c0)
   O2 + 2-Octaprenyl-6-methoxyphenol → H2O + 2-Octaprenyl-6-methoxy-1,4-benzoquinone  (cytosol)
   Genes: ubiH [RJP_RS04365]

148. Protein biosynthesis (rxn13782_c0)
   → Protein biosynthesis  (cytosol)
   Genes: aspS [RJP_RS01020] and rplS [RJP_RS00835] and rpsP [RJP_RS06920] and rpsQ [RJP_RS05185] and ykgO [RJP_RS03780] and gatB [RJP_RS01050] and trpS [RJP_RS03920] and gatA [RJP_RS01055] and serS [RJP_RS06205] and rplL [RJP_RS00985] and pheS [RJP_RS03075] and rplB [RJP_RS05215] and rplD [RJP_RS05225] and rpmB [RJP_RS00750] and rplA [RJP_RS00975] and rplT [RJP_RS04865] and rpsE [RJP_RS05145] and rpmE [RJP_RS00755] and rpsI [RJP_RS01695] and rpsT [RJP_RS05100] and rpsG [RJP_RS00945] and RJP_RS06710 and glyS [RJP_RS06705] and rplV [RJP_RS05205] and rpsR [RJP_RS00375] and rpsM [RJP_RS05120] and rpmF [RJP_RS06130] and argS [RJP_RS00555] and rplJ [RJP_RS00980] and pheT [RJP_RS03080] and tilS [RJP_RS00385] and gltX [RJP_RS04720] and hisS [RJP_RS02225] and alaS [RJP_RS06750] and cysS [RJP_RS00645] and rplR [RJP_RS05150] and rplF [RJP_RS05155] and fmt [RJP_RS01480] and rpsC [RJP_RS05200] and rplU [RJP_RS05945] and rpmH [RJP_RS04860] and rpsD [RJP_RS02520] and rplQ [RJP_RS05105] and thrS [RJP_RS01590] and rpmG [RJP_RS06925] and rplM [RJP_RS01690] and rpmA [RJP_RS05950] and rpsK [RJP_RS05115] and RJP_RS05470 and rplN [RJP_RS05180] and metG [RJP_RS05445] and rpmC [RJP_RS05190] and rpsS [RJP_RS05210] and rplC [RJP_RS05230] and ileS [RJP_RS04775] and tyrS [RJP_RS04265] and rpmD [RJP_RS05140] and rpsO [RJP_RS03500] and rplE [RJP_RS05170] and gatC [RJP_RS01060] and rplI [RJP_RS00380] and rpmI [RJP_RS04870] and rpsU [RJP_RS04800] and leuS [RJP_RS03100] and rpsB [RJP_RS00650] and rpsH [RJP_RS05160] and rplP [RJP_RS05195] and rplW [RJP_RS05220] and rpsF [RJP_RS00370] and rpsJ [RJP_RS05235] and rpsL [RJP_RS00940] and rplX [RJP_RS05175] and rpsN [RJP_RS05165] and rplO [RJP_RS05135]

149. 3-Oxooctodecanoyl-ACP:malonyl-[acyl-carrier-protein] C-acyltransferase (decarboxylating) (rxn05460_c0), EC 2.3.1.0
   hexadecanoyl-acp + Malonyl-acyl-carrierprotein- → CO2 + ACP + 3-Oxooctodecanoyl-ACP  (cytosol)
   Genes: RJP_RS06125 and fabF [RJP_RS06060]

150. 3-Hydroxyoctodecanoyl-ACP:NADP+ oxidoreductase (rxn05461_c0), EC 1.1.1.0
   NADPH + H+ + 3-Oxooctodecanoyl-ACP ⇌ NADP + 3-Hydroxyoctodecanoyl-ACP  (cytosol)
   Genes: fabG [RJP_RS06050]

151. isopentadecanoyl-lipoteichoic acid synthesis (n=24), linked, N-acetylglucosamine substituted (rxn10313_c0), EC 2.7.8.-
   24 UDP-N-acetylglucosamine + Isopentadecanoyllipoteichoic acid (n=24), linked, unsubstituted ⇌ 24 UDP + Isopentadecanoyllipoteichoic acid (n=24), linked, N-acetyl-D-glucosamine  (cytosol)
   Genes: RJP_RS06520

152. rxn04132 (rxn04132_c0)
   H2O + 5-Hydroxyisourate → CO2 + H+ + (R)-Allantoin  (cytosol)

153. isoheptadecanoyl-lipoteichoic acid synthesis (n=24), linked, N-acetylglucosamine substituted (rxn10310_c0), EC 2.7.8.-
   24 UDP-N-acetylglucosamine + Isoheptadecanoyllipoteichoic acid (n=24), linked, unsubstituted ⇌ 24 UDP + Isoheptadecanoyllipoteichoic acid (n=24), linked, N-acetyl-D-glucosamine  (cytosol)
   Genes: RJP_RS06520

154. 4-methyl-trans-pent-2-enoyl-ACP:NAD+ oxidoreductase (A-specific) (rxn05445_c0), EC 1.3.1.0
   NADH + H+ + 4-methyl-trans-pent-2-enoyl-ACP → NAD + 4-methyl-pentanoyl-ACP  (cytosol)
   Genes: fabI [RJP_RS02660]

155. 4-methyl-pentanoyl-ACP:malonyl-[acyl-carrier-protein] C-acyltransferase (decarboxylating) (rxn05413_c0), EC 2.3.1.0
   Malonyl-acyl-carrierprotein- + 4-methyl-pentanoyl-ACP → CO2 + ACP + 6-methyl-3-oxo-heptanoyl-ACP  (cytosol)
   Genes: RJP_RS06125 and fabF [RJP_RS06060]

156. 6-methyl-3-oxo-heptanoyl-ACP:NADP+ oxidoreductase (rxn05414_c0), EC 1.1.1.0
   NADPH + H+ + 6-methyl-3-oxo-heptanoyl-ACP ⇌ NADP + 6-methyl-3-hydroxy-heptanoyl-ACP  (cytosol)
   Genes: fabG [RJP_RS06050]

157. 12-methyl-trans-tridec-2-enoyl-ACP:NAD+ oxidoreductase (A-specific) (rxn05449_c0), EC 1.3.1.0
   NADH + H+ + 12-methyl-trans-tridec-2-enoyl-ACP → NAD + 12-methyl-tridecanoyl-ACP  (cytosol)
   Genes: fabI [RJP_RS02660]

158. 12-methyl-tridecanoyl-ACP:malonyl-[acyl-carrier-protein] C-acyltransferase (decarboxylating) (rxn05429_c0), EC 2.3.1.0
   Malonyl-acyl-carrierprotein- + 12-methyl-tridecanoyl-ACP → CO2 + ACP + 14-methyl-3-oxo-pentadecanoyl-ACP  (cytosol)
   Genes: RJP_RS06125 and fabF [RJP_RS06060]

159. 14-methyl-3-oxo-pentadecanoyl-ACP:NADP+ oxidoreductase (rxn05430_c0), EC 1.1.1.0
   NADPH + H+ + 14-methyl-3-oxo-pentadecanoyl-ACP ⇌ NADP + 14-methyl-3-hydroxy-pentadecanoyl-ACP  (cytosol)
   Genes: fabG [RJP_RS06050]

160. stearoyl-lipoteichoic acid synthesis (n=24), linked, N-acetylglucosamine substituted (rxn10309_c0), EC 2.7.8.-
   24 UDP-N-acetylglucosamine + Stearoyllipoteichoic acid (n=24), linked, unsubstituted ⇌ 24 UDP + Stearoyllipoteichoic acid (n=24), linked, N-acetyl-D-glucosamine  (cytosol)
   Genes: RJP_RS06520

161. Dihydrolipoamide:NAD+ oxidoreductase (rxn01241_c0), EC 1.8.1.4
   NAD + Dihydrolipoamide ⇌ NADH + H+ + Lipoamide  (cytosol)
   Genes: lpdA [RJP_RS06320] or lpdA [RJP_RS03845]

162. isohexadecanoyl-lipoteichoic acid synthesis (n=24), linked, N-acetylglucosamine substituted (rxn10315_c0), EC 2.7.8.-
   24 UDP-N-acetylglucosamine + Isohexadecanoyllipoteichoic acid (n=24), linked, unsubstituted ⇌ 24 UDP + Isohexadecanoyllipoteichoic acid (n=24), linked, N-acetyl-D-glucosamine  (cytosol)
   Genes: RJP_RS06520

163. 8-methyl-trans-non-2-enoyl-ACP:NAD+ oxidoreductase (A-specific) (rxn05447_c0), EC 1.3.1.0
   NADH + H+ + 8-methyl-trans-non-2-enoyl-ACP → NAD + 8-methyl-nonanoyl-ACP  (cytosol)
   Genes: fabI [RJP_RS02660]

164. 8-methyl-nonanoyl-ACP:malonyl-[acyl-carrier-protein] C-acyltransferase (decarboxylating) (rxn05421_c0), EC 2.3.1.0
   Malonyl-acyl-carrierprotein- + 8-methyl-nonanoyl-ACP → CO2 + ACP + 10-methyl-3-oxo-undecanoyl-ACP  (cytosol)
   Genes: RJP_RS06125 and fabF [RJP_RS06060]

165. 10-methyl-3-oxo-undecanoyl-ACP:NADP+ oxidoreductase (rxn05422_c0), EC 1.1.1.0
   NADPH + H+ + 10-methyl-3-oxo-undecanoyl-ACP ⇌ NADP + 10-methyl-3-hydroxy-undecanoyl-ACP  (cytosol)
   Genes: fabG [RJP_RS06050]

166. rxn04133 (rxn04133_c0)
   H2O + 5-Hydroxyisourate → CO2 + H+ + Allantoin  (cytosol)

167. hydrogen peroxide reductase (thioredoxin) (rxn09296_c0), EC 1.11.1.-
   H2O2 + trdrd ⇌ 2 H2O + trdox  (cytosol)
   Genes: trxA [RJP_RS00020]

168. myristoyl-lipoteichoic acid synthesis (n=24), linked, N-acetylglucosamine substituted (rxn10308_c0), EC 2.7.8.-
   24 UDP-N-acetylglucosamine + Myristoyllipoteichoic acid (n=24), linked, unsubstituted ⇌ 24 UDP + Myristoyllipoteichoic acid (n=24), linked, N-acetyl-D-glucosamine  (cytosol)
   Genes: RJP_RS06520

169. trans-Octodec-2-enoyl-ACP:NAD+ oxidoreductase (A-specific) (rxn05464_c0), EC 1.3.1.0
   NADH + H+ + trans-Octodec-2-enoyl-ACP → NAD + Octodecanoyl-ACP  (cytosol)
   Genes: fabI [RJP_RS02660]

170. isotetradecanoyl-lipoteichoic acid synthesis (n=24), linked, N-acetylglucosamine substituted (rxn10312_c0), EC 2.7.8.-
   24 UDP-N-acetylglucosamine + Isotetradecanoyllipoteichoic acid (n=24), linked, unsubstituted ⇌ 24 UDP + Isotetradecanoyllipoteichoic acid (n=24), linked, N-acetyl-D-glucosamine  (cytosol)
   Genes: RJP_RS06520

171. palmitoyl-1-acylglycerol-3-phosphate O-acyltransferase (rxn10211_c0), EC 2.3.1.51
   Palmitoyl-CoA + 1-hexadecanoyl-sn-glycerol 3-phosphate → CoA + 1,2-dihexadecanoyl-sn-glycerol 3-phosphate  (cytosol)
   Genes: RJP_RS03925

172. D-glucose-6-phosphate aldose-ketose-isomerase (rxn00558_c0), EC 5.3.1.9
   D-glucose-6-phosphate → D-fructose-6-phosphate  (cytosol)

173. 4-hydroxy-benzyl-alcohol dehydrogenase (rxn12239_c0)
   NAD + 4-Hydroxy-benzylalcohol → NADH + H+ + p-Hydroxybenzaldehyde  (cytosol)

174. NCAIR synthetase and NCAIR mutase (rxn05229_c0)
   ATP + H2CO3 + AIR → ADP + Phosphate + H+ + 5'-Phosphoribosyl-4-carboxy-5-aminoimidazole  (cytosol)

175. 5-formyltetrahydrofolate cyclo-ligase (rxn13150_c0)
   2 H2O + ATP + 10-Formyltetrahydrofolate → O2 + ADP + Phosphate + H+ + 5-Methyltetrahydrofolate  (cytosol)

176. (S)-2-methylbutanoyl-CoA:oxygen 2,3-oxidoreductase (rxn02268_c0), EC 1.3.99.2
   2 H2O + 2 Tiglyl-CoA → O2 + 2 2-Methylbutyryl-CoA  (cytosol)

177. inositol catabolic reactions (lumped) (rxn05743_c0)
   ATP + 2-Inosose → ADP + 2 H+ + Glycerone-phosphate + 3-Oxopropanoate  (cytosol)

178. Glycerone phosphate phosphohydrolase (alkaline optimum) (rxn00743_c0), EC 3.1.3.1, 3.1.3.2
   H2O + Glycerone-phosphate → Phosphate + Glycerone  (cytosol)

179. Allantoin amidohydrolase (rxn01748_c0), EC 3.5.2.5
   Allantoate → H2O + Allantoin  (cytosol)

180. stearoyl-cardiolipin synthase (rxn10336_c0)
   2 Phosphatidylglycerol dioctadecanoyl → Glycerol + Stearoylcardiolipin (B. subtilis)  (cytosol)

181. nitrite oxidase (rxn14184_c0)
   O2 + 2 Nitrite → 2 Nitrate  (cytosol)

182. menaquinone biosynthesis protein-related (rxn04675_c0), EC 2.5.1.64, 4.1.1.71, 4.1.3.-
   2-Oxoglutarate + H+ + Isochorismate → CO2 + Pyruvate + SHCHC  (cytosol)

183. rxn12060 (rxn12060_c0)
   2 S-Adenosyl-homocysteine + 2 H+ + Theophylline → 2 S-Adenosyl-L-methionine + XAN  (cytosol)

184. Spermidine synthase (rxn13085_c0)
   S-Adenosyl-L-methionine + Putrescine → CO2 + 5-Methylthioadenosine + Spermidine  (cytosol)

185. L-Arginine,NADPH:oxygen oxidoreductase (nitric-oxide-forming) (rxn00399_c0), EC 1.14.13.39
   2 H2O + NADP + H+ + 2 Citrulline + 2 NO → NADPH + 3 O2 + 2 L-Arginine  (cytosol)